# Metabolic pathways - Xanthomonas sp. CFBP 8443 (part 4 of 4)
KEGG pathway xaf01100
Organism: Xanthomonas sp. CFBP 8443 (Prokaryotes > Bacteria > other Gammaproteobacteria > Xanthomonas)
Derived from the reference map by orthology, which does not show that the pathway is active here.
Only part of this genome's gene assignments is listed here.

## Further reactions
- Xanthosine 5'-phosphate <=> Xanthosine. Xanthosine 5'-phosphate + H2O <=> Xanthosine + Orthophosphate (R02719, EC 3.1.3.5). Catalysed by 5'/3'-nucleotidase: surE.
- dGTP <=> dGMP. dGTP + H2O <=> dGMP + Diphosphate (R01855, EC 3.6.1.-). Catalysed by XTP/dITP diphosphohydrolase: rdgB (NUG20_16945).
- Deoxyguanosine <=> dGMP. dGMP + H2O <=> Deoxyguanosine + Orthophosphate (R01968, EC 3.1.3.5). Catalysed by 5'/3'-nucleotidase: surE.
- Tetrahydrofolate <=> 10-Formyltetrahydrofolate. 10-Formyltetrahydrofolate + H2O <=> Formate + Tetrahydrofolate (R00944, EC 3.5.1.10). Catalysed by formyltetrahydrofolate deformylase: purU (NUG20_01660).
- Tetrahydrofolate <=> 10-Formyltetrahydrofolate. L-Methionyl-tRNA + 10-Formyltetrahydrofolate <=> Tetrahydrofolate + N-Formylmethionyl-tRNA (R03940, EC 2.1.2.9). Catalysed by methionyl-tRNA formyltransferase: fmt (NUG20_19005).
- AMP <=> Adenine. AMP + H2O <=> Adenine + D-Ribose 5-phosphate (R00182, EC 3.2.2.4). Catalysed by pyrimidine/purine-5'-nucleotide nucleosidase: ppnN (NUG20_13250).
- AMP <=> Adenosine. ATP + Adenosine <=> ADP + AMP (R00185, EC 2.7.1.20). Catalysed by adenosine kinase: NUG20_17930.
- ATP <=> AMP. ATP + H2O <=> AMP + Diphosphate (R00087, EC 3.6.1.9). Catalysed by nucleoside triphosphate diphosphatase: mazG.
- dATP <=> dADP. dATP + Pyruvate <=> dADP + Phosphoenolpyruvate (R01138, EC 2.7.1.40). Catalysed by pyruvate kinase: pyk.
- dAMP <=> Deoxyadenosine. dAMP + H2O <=> Deoxyadenosine + Orthophosphate (R02088, EC 3.1.3.5). Catalysed by 5'/3'-nucleotidase: surE.
- 3-Methyl-2-oxobutanoic acid <=> L-Valine. L-Valine + Pyruvate <=> 3-Methyl-2-oxobutanoic acid + L-Alanine (R01215, EC 2.6.1.66). Catalysed by alanine-synthesizing transaminase: NUG20_17450.
- 3-Methyl-2-oxobutanoic acid <=> L-Valine. L-Valine + H2O + NAD+ <=> 3-Methyl-2-oxobutanoic acid + Ammonia + NADH + H+ (R01434, EC 1.4.1.9). Catalysed by leucine dehydrogenase: NUG20_07435.
- 3-Methyl-2-oxobutanoic acid <=> [Dihydrolipoyllysine-residue (2-methylpropanoyl)transferase] S-(2-methylpropanoyl)dihydrolipoyllysine. 3-Methyl-2-oxobutanoic acid + Enzyme N6-(lipoyl)lysine <=> [Dihydrolipoyllysine-residue (2-methylpropanoyl)transferase] S-(2-methylpropanoyl)dihydrolipoyllysine + CO2 (R01701, EC 1.2.4.4). Catalysed by 2-oxoisovalerate dehydrogenase E1 component subunit alpha: pdhA.
- 2-Oxobutanoate <=> 2-(alpha-Hydroxypropyl)thiamine diphosphate. 2-Oxobutanoate + Thiamin diphosphate <=> 2-(alpha-Hydroxypropyl)thiamine diphosphate + CO2 (R10996, EC 1.2.4.4). Catalysed by 2-oxoisovalerate dehydrogenase E1 component subunit alpha: pdhA.
- 2-(alpha-Hydroxypropyl)thiamine diphosphate <=> Enzyme N6-(S-propyldihydrolipoyl)lysine. 2-(alpha-Hydroxypropyl)thiamine diphosphate + Enzyme N6-(lipoyl)lysine <=> Enzyme N6-(S-propyldihydrolipoyl)lysine + Thiamin diphosphate (R10997, EC 1.2.4.4). Catalysed by 2-oxoisovalerate dehydrogenase E1 component subunit alpha: pdhA.
- (S)-3-Methyl-2-oxopentanoic acid <=> L-Isoleucine. L-Isoleucine + NAD+ + H2O <=> (S)-3-Methyl-2-oxopentanoic acid + Ammonia + NADH + H+ (R02196, EC 1.4.1.9). Catalysed by leucine dehydrogenase: NUG20_07435.
- (S)-3-Methyl-2-oxopentanoic acid <=> [Dihydrolipoyllysine-residue (2-methylpropanoyl)transferase] S-(2-methylbutanoyl)dihydrolipoyllysine. (S)-3-Methyl-2-oxopentanoic acid + Enzyme N6-(lipoyl)lysine <=> [Dihydrolipoyllysine-residue (2-methylpropanoyl)transferase] S-(2-methylbutanoyl)dihydrolipoyllysine + CO2 (R04225, EC 1.2.4.4). Catalysed by 2-oxoisovalerate dehydrogenase E1 component subunit alpha: pdhA.
- D-Fructose 1-phosphate <=> D-Fructose 1,6-bisphosphate. ATP + D-Fructose 1-phosphate <=> ADP + D-Fructose 1,6-bisphosphate (R13203, EC 2.7.1.56). Catalysed by 1-phosphofructokinase: pfkB (NUG20_09285).
- CTP <=> CMP. CTP + H2O <=> CMP + Diphosphate (R00515, EC 3.6.1.9). Catalysed by nucleoside triphosphate diphosphatase: mazG.
- CMP <=> Cytosine. CMP + H2O <=> Cytosine + D-Ribose 5-phosphate (R00510, EC 3.2.2.10). Catalysed by pyrimidine/purine-5'-nucleotide nucleosidase: ppnN.
- CMP <=> Cytidine. CMP + H2O <=> Cytidine + Orthophosphate (R00511, EC 3.1.3.5, 3.1.3.-). Catalysed by 5'/3'-nucleotidase: surE; pyrimidine 5'-nucleotidase: yjjG (NUG20_00930).
- CDP <=> CMP. ATP + CMP <=> ADP + CDP (R00512, EC 2.7.4.25). Catalysed by CMP/dCMP kinase: cmk (NUG20_11750).
- dCTP <=> dUTP. dCTP + H2O <=> dUTP + Ammonia (R02325, EC 3.5.4.13). Catalysed by dCTP deaminase: dcd (NUG20_08035).
- dUDP <=> dUMP. ATP + dUMP <=> ADP + dUDP (R02098, EC 2.7.4.9). Catalysed by dTMP kinase: tmk.
- L-Serine <=> 5,10-Methylenetetrahydromethanopterin. L-Serine + 5,6,7,8-Tetrahydromethanopterin <=> 5,10-Methylenetetrahydromethanopterin + Glycine + H2O (R09099, EC 2.1.2.1). Catalysed by glycine hydroxymethyltransferase: NUG20_04440.
- Chitobiose <=> N-Acetyl-D-glucosamine. Chitobiose + H2O <=> 2 N-Acetyl-D-glucosamine (R00022, EC 3.2.1.52). Catalysed by beta-N-acetylhexosaminidase: nagZ (NUG20_07350).
- Uroporphyrinogen I <=> Coproporphyrinogen I. Uroporphyrinogen I <=> Coproporphyrinogen I + 4 CO2 (R04972, EC 4.1.1.37). Catalysed by uroporphyrinogen decarboxylase: hemE.
- Heme <=> Heme O. Heme + H2O + trans,trans-Farnesyl diphosphate <=> Heme O + Diphosphate (R07411, EC 2.5.1.141). Catalysed by heme o synthase: cyoE (NUG20_19410).
- Hydroxyproline <=> L-1-Pyrroline-3-hydroxy-5-carboxylate. Hydroxyproline + NAD+ <=> L-1-Pyrroline-3-hydroxy-5-carboxylate + NADH + H+ (R03291, EC 1.5.1.2). Catalysed by pyrroline-5-carboxylate reductase: proC.
- Hydroxyproline <=> L-1-Pyrroline-3-hydroxy-5-carboxylate. Hydroxyproline + NADP+ <=> L-1-Pyrroline-3-hydroxy-5-carboxylate + NADPH + H+ (R03293, EC 1.5.1.2). Catalysed by pyrroline-5-carboxylate reductase: proC.
- alpha-D-Ribose 1-phosphate <=> D-Ribose 5-phosphate (R01057, EC 5.4.2.2). Catalysed by phosphomannomutase / phosphoglucomutase: NUG20_19605.
- UMP <=> UTP. UTP + H2O <=> UMP + Diphosphate (R00662, EC 3.6.1.9). Catalysed by nucleoside triphosphate diphosphatase: mazG.
- UMP <=> Uridine. UMP + H2O <=> Uridine + Orthophosphate (R00963, EC 3.1.3.5, 3.1.3.-). Catalysed by 5'/3'-nucleotidase: surE; pyrimidine 5'-nucleotidase: yjjG.
- UMP <=> Uracil. UMP + Diphosphate <=> Uracil + 5-Phospho-alpha-D-ribose 1-diphosphate (R00966, EC 2.4.2.9). Catalysed by uracil phosphoribosyltransferase: upp (NUG20_08570).
- UMP <=> Uracil. UMP + H2O <=> Uracil + D-Ribose 5-phosphate (R12955, EC 3.2.2.10). Catalysed by pyrimidine/purine-5'-nucleotide nucleosidase: ppnN.
- Riboflavin <=> FMN. FMN + H2O <=> Riboflavin + Orthophosphate (R00548, EC 3.1.3.2). Catalysed by 4-phytase / acid phosphatase: NUG20_04800; acid phosphatase (class A): NUG20_21535, NUG20_21540.
- 1-Phosphatidyl-D-myo-inositol <=> Inositol 1-phosphate. 1-Phosphatidyl-D-myo-inositol + H2O <=> Inositol 1-phosphate + 1,2-Diacyl-sn-glycerol (R03332, EC 3.1.4.3). Catalysed by phospholipase C: NUG20_15930.
- 2-Polyprenyl-6-methoxyphenol <=> 2-Polyprenyl-6-methoxy-1,4-benzoquinone. 2-Polyprenyl-6-methoxyphenol + Oxygen <=> 2-Polyprenyl-6-methoxy-1,4-benzoquinone + H2O (R08773, EC 1.14.13.-). Catalysed by 2-octaprenyl-6-methoxyphenol hydroxylase: ubiH.
- Links Ubiquinol and Ubiquinone. 2 Ubiquinol + Oxygen + 8 H+ <=> 2 Ubiquinone + 2 H2O + 8 H+ (R11335, EC 7.1.1.3). Catalysed by cytochrome o ubiquinol oxidase subunit I: cyoB (NUG20_06970).
- UDP-N-acetylmuramoyl-L-alanyl-gamma-D-glutamyl-meso-2,6-diaminopimelate <=> UDP-N-acetylmuramoyl-L-alanyl-D-glutamyl-6-carboxy-L-lysyl-D-alanyl-D-alanine. ATP + UDP-N-acetylmuramoyl-L-alanyl-gamma-D-glutamyl-meso-2,6-diaminopimelate + D-Alanyl-D-alanine <=> ADP + Orthophosphate + UDP-N-acetylmuramoyl-L-alanyl-D-glutamyl-6-carboxy-L-lysyl-D-alanyl-D-alanine (R04617, EC 6.3.2.10). Catalysed by UDP-N-acetylmuramoyl-tripeptide--D-alanyl-D-alanine ligase: murF (NUG20_04600).
- Undecaprenyl-diphospho-N-acetylmuramoyl-L-alanyl-D-glutamyl-meso-2,6-diaminopimeloyl-D-alanyl-D-alanine <=> Undecaprenyl-diphospho-N-acetylmuramoyl-(N-acetylglucosamine)-L-alanyl-D-glutamyl-meso-2,6-diaminopimeloyl-D-alanyl-D-alanine. Undecaprenyl-diphospho-N-acetylmuramoyl-L-alanyl-D-glutamyl-meso-2,6-diaminopimeloyl-D-alanyl-D-alanine + UDP-N-acetyl-alpha-D-glucosamine <=> Undecaprenyl-diphospho-N-acetylmuramoyl-(N-acetylglucosamine)-L-alanyl-D-glutamyl-meso-2,6-diaminopimeloyl-D-alanyl-D-alanine + UDP (R05032, EC 2.4.1.227). Catalysed by UDP-N-acetylglucosamine--N-acetylmuramyl-(pentapeptide) pyrophosphoryl-undecaprenol N-acetylglucosamine transferase: murG (NUG20_04615).
- UDP-glucose <=> D-Glucose 1-phosphate. UDP-glucose + H2O <=> UMP + D-Glucose 1-phosphate (R00287, EC 3.6.1.9). Catalysed by nucleoside triphosphate diphosphatase: mazG.
- alpha,alpha-Trehalose <=> D-Glucose. alpha,alpha-Trehalose + H2O <=> 2 D-Glucose (R00010, EC 3.2.1.28). Catalysed by alpha,alpha-trehalase: treA (NUG20_03235).
- alpha,alpha'-Trehalose 6-phosphate <=> alpha,alpha-Trehalose. alpha,alpha'-Trehalose 6-phosphate + H2O <=> alpha,alpha-Trehalose + Orthophosphate (R02778, EC 3.1.3.12). Catalysed by trehalose 6-phosphate phosphatase: otsB (NUG20_16060).
- UDP-glucose <=> Cellulose. UDP-glucose + Cellulose <=> UDP + Cellulose (R02889, EC 2.4.1.12). Catalysed by cellulose synthase (UDP-forming): bcsA (NUG20_04335).
- L-Formylkynurenine <=> Formylanthranilate. L-Formylkynurenine + H2O <=> Formylanthranilate + L-Alanine (R03936, EC 3.7.1.3). Catalysed by kynureninase: kynU.
- Anthranilate <=> L-Kynurenine. L-Kynurenine + H2O <=> Anthranilate + L-Alanine (R00987, EC 3.7.1.3). Catalysed by kynureninase: kynU.
- 3-Hydroxyanthranilate <=> Cinnavalininate. 2 3-Hydroxyanthranilate + 4 Oxygen <=> Cinnavalininate + 2 Superoxide + 2 Hydrogen peroxide + 2 H+ (R02670, EC 1.11.1.21). Catalysed by catalase-peroxidase: katG.
- Nicotinate D-ribonucleotide <=> Nicotinate. Nicotinate D-ribonucleotide + Diphosphate + ADP + Orthophosphate <=> Nicotinate + 5-Phospho-alpha-D-ribose 1-diphosphate + ATP + H2O + H+ (R01724, EC 6.3.4.21). Catalysed by nicotinate phosphoribosyltransferase: pncB (NUG20_04320).
- Nicotinate D-ribonucleotide <=> Deamino-NAD+. Deamino-NAD+ + H2O <=> AMP + Nicotinate D-ribonucleotide (R03004, EC 3.6.1.22, 3.6.1.9). Catalysed by NAD+ diphosphatase: nudC (NUG20_02645); nucleoside triphosphate diphosphatase: mazG.
- Nicotinate D-ribonucleotide <=> Nicotinate D-ribonucleoside. Nicotinate D-ribonucleotide + H2O <=> Nicotinate D-ribonucleoside + Orthophosphate (R03346, EC 3.1.3.5). Catalysed by 5'/3'-nucleotidase: surE.
- dGDP <=> dGTP. dGTP + Pyruvate <=> dGDP + Phosphoenolpyruvate (R01858, EC 2.7.1.40). Catalysed by pyruvate kinase: pyk.
- dCDP <=> dCMP. ATP + dCMP <=> ADP + dCDP (R01665, EC 2.7.4.25). Catalysed by CMP/dCMP kinase: cmk.
- 4-Methyl-2-oxopentanoate <=> L-Leucine. L-Leucine + H2O + NAD+ <=> 4-Methyl-2-oxopentanoate + Ammonia + NADH + H+ (R01088, EC 1.4.1.9). Catalysed by leucine dehydrogenase: NUG20_07435.
- Links Enzyme N6-(lipoyl)lysine + 4-Methyl-2-oxopentanoate and [Dihydrolipoyllysine-residue (2-methylpropanoyl)transferase] S-(3-methylbutanoyl)dihydrolipoyllysine. 4-Methyl-2-oxopentanoate + Enzyme N6-(lipoyl)lysine <=> [Dihydrolipoyllysine-residue (2-methylpropanoyl)transferase] S-(3-methylbutanoyl)dihydrolipoyllysine + CO2 (R01702, EC 1.2.4.4). Catalysed by 2-oxoisovalerate dehydrogenase E1 component subunit alpha: pdhA.
- L-Alanine <=> D-Alanine (R00401, EC 5.1.1.1). Catalysed by alanine racemase: alr (NUG20_03520).
- Indole <=> L-Tryptophan. L-Serine + Indole <=> L-Tryptophan + H2O (R00674, EC 4.2.1.20). Catalysed by tryptophan synthase alpha chain: trpA.
- Pyridoxal phosphate <=> Pyridoxamine phosphate. Pyridoxamine phosphate + H2O + Oxygen <=> Pyridoxal phosphate + Ammonia + Hydrogen peroxide (R00277, EC 1.4.3.5). Catalysed by pyridoxamine 5'-phosphate oxidase: pdxH.
- Pyridoxamine phosphate <=> Pyridoxamine. ATP + Pyridoxamine <=> ADP + Pyridoxamine phosphate (R02493, EC 2.7.1.35). Catalysed by pyridoxine kinase: pdxY.
- 2-Dehydro-3-deoxy-D-gluconate <=> (4S)-4,6-Dihydroxy-2,5-dioxohexanoate. 2-Dehydro-3-deoxy-D-gluconate + NAD+ <=> (4S)-4,6-Dihydroxy-2,5-dioxohexanoate + NADH + H+ (R01542, EC 1.1.1.127). Catalysed by 2-dehydro-3-deoxy-D-gluconate 5-dehydrogenase: kduD (NUG20_21635).
- dTTP <=> dTMP. dTTP + H2O <=> dTMP + Diphosphate (R11323, EC 3.6.1.9). Catalysed by nucleoside triphosphate diphosphatase: mazG.
- dTMP <=> Thymine. dTMP + H2O <=> Thymine + 2-Deoxy-D-ribose 1-phosphate (R12956, EC 3.2.2.10). Catalysed by pyrimidine/purine-5'-nucleotide nucleosidase: ppnN.
- Thymidine <=> dTMP. dTMP + H2O <=> Thymidine + Orthophosphate (R01569, EC 3.1.3.5, 3.1.3.-). Catalysed by 5'/3'-nucleotidase: surE; pyrimidine 5'-nucleotidase: yjjG.
- 7,8-Diaminononanoate <=> 8-Amino-7-(carboxyamino)nonanoate. 7,8-Diaminononanoate + CO2 <=> 8-Amino-7-(carboxyamino)nonanoate (R12933, EC 6.3.3.3). Catalysed by dethiobiotin synthetase: bioD.
- 3-Oxopimeloyl-CoA <=> Glutaryl-CoA. 3-Oxopimeloyl-CoA + CoA <=> Glutaryl-CoA + Acetyl-CoA (R05586, EC 2.3.1.16). Catalysed by acetyl-CoA acyltransferase: NUG20_11710.
- Biotin <=> Biotinyl-5'-AMP. ATP + Biotin <=> Diphosphate + Biotinyl-5'-AMP (R01074, EC 6.3.4.15). Catalysed by BirA family transcriptional regulator, biotin operon repressor / biotin---[acetyl-CoA-carboxylase] ligase: birA (NUG20_01745).
- Biotinyl-5'-AMP <=> Holo-[carboxylase]. Biotinyl-5'-AMP + Apo-[carboxylase] <=> AMP + Holo-[carboxylase] (R05145, EC 6.3.4.15). Catalysed by BirA family transcriptional regulator, biotin operon repressor / biotin---[acetyl-CoA-carboxylase] ligase: birA.
- Maltose <=> D-Glucose. Amylose + n D-Glucose <=> n Maltose (R05196, EC 2.4.1.25). Catalysed by 4-alpha-glucanotransferase: malQ.
- Formaldehyde <=> S-(Hydroxymethyl)glutathione. Glutathione + Formaldehyde <=> S-(Hydroxymethyl)glutathione (R06982, EC 4.4.1.22). Catalysed by S-(hydroxymethyl)glutathione synthase: gfa (NUG20_17550).
- S-(Hydroxymethyl)glutathione <=> S-Formylglutathione. S-(Hydroxymethyl)glutathione + NAD+ <=> S-Formylglutathione + NADH + H+ (R06983, EC 1.1.1.284). Catalysed by S-(hydroxymethyl)glutathione dehydrogenase / alcohol dehydrogenase: NUG20_17555, NUG20_17945.
- S-Formylglutathione <=> Formate. S-Formylglutathione + H2O <=> Formate + Glutathione (R00527, EC 3.1.2.12). Catalysed by S-formylglutathione hydrolase: fghA (NUG20_17545).
- Propanoate <=> Propanoyl-CoA. ATP + Propanoate + CoA <=> AMP + Diphosphate + Propanoyl-CoA (R00925, EC 6.2.1.1, 6.2.1.17). Catalysed by acetyl-CoA synthetase: acs; propionyl-CoA synthetase: prpE (NUG20_05615).
- 3,4-Dihydroxymandelaldehyde <=> 3,4-Dihydroxyphenylethyleneglycol. 3,4-Dihydroxyphenylethyleneglycol + NAD+ <=> 3,4-Dihydroxymandelaldehyde + NADH + H+ (R04880, EC 1.1.1.1). Catalysed by S-(hydroxymethyl)glutathione dehydrogenase / alcohol dehydrogenase: NUG20_17555, NUG20_17945.
- L-Glutamate 5-semialdehyde <=> L-Glutamate. L-Glutamate 5-semialdehyde + NAD+ + H2O <=> L-Glutamate + NADH + H+ (R00245, EC 1.2.1.88). Catalysed by RHH-type transcriptional regulator, proline utilization regulon repressor / proline dehydrogenase / delta 1-pyrroline-5-carboxylate dehydrogenase: putA.
- 3'-Phosphoadenylyl sulfate <=> Adenylyl sulfate. 3'-Phosphoadenylyl sulfate + H2O <=> Adenylyl sulfate + Orthophosphate (R00508, EC 3.1.3.7). Catalysed by 3'(2'), 5'-bisphosphate nucleotidase: cysQ (NUG20_15435).
- sn-Glycerol 3-phosphate <=> Glycerol. ATP + Glycerol <=> ADP + sn-Glycerol 3-phosphate (R00847, EC 2.7.1.30). Catalysed by glycerol kinase: glpK (NUG20_02095).
- sn-Glycerol 3-phosphate <=> Glycerone phosphate. sn-Glycerol 3-phosphate + FAD <=> Glycerone phosphate + FADH2 (R00848, EC 1.1.5.3). Catalysed by glycerol-3-phosphate dehydrogenase: glpD (NUG20_02085).
- 1,2-Diacyl-sn-glycerol <=> 3-D-Glucosyl-1,2-diacylglycerol. UDP-glucose + 1,2-Diacyl-sn-glycerol <=> UDP + 3-D-Glucosyl-1,2-diacylglycerol (R02689, EC 2.4.1.315). Catalysed by processive 1,2-diacylglycerol beta-glucosyltransferase: NUG20_15555.
- 3-D-Glucosyl-1,2-diacylglycerol <=> Diglucosyldiacylglycerol. 3-D-Glucosyl-1,2-diacylglycerol + UDP-glucose <=> Diglucosyldiacylglycerol + UDP (R04377, EC 2.4.1.315). Catalysed by processive 1,2-diacylglycerol beta-glucosyltransferase: NUG20_15555.
- N-Acetyl-D-glucosamine 6-phosphate <=> D-Glucosamine 6-phosphate. N-Acetyl-D-glucosamine 6-phosphate + H2O <=> D-Glucosamine 6-phosphate + Acetate (R02059, EC 3.5.1.25). Catalysed by N-acetylglucosamine-6-phosphate deacetylase: nagA (NUG20_17660).
- Phytic acid <=> Inositol 1,2,3,5,6-pentakisphosphate. Phytic acid + H2O <=> Inositol 1,2,3,5,6-pentakisphosphate + Orthophosphate (R03372, EC 3.1.3.26). Catalysed by 4-phytase / acid phosphatase: NUG20_04800.
- Ethanolamine <=> Acetaldehyde. Ethanolamine <=> Acetaldehyde + Ammonia (R00749, EC 4.3.1.7). Catalysed by ethanolamine ammonia-lyase small subunit: eutC (NUG20_08700).
- CDP-diacylglycerol <=> Phosphatidylglycerophosphate. CDP-diacylglycerol + sn-Glycerol 3-phosphate <=> CMP + Phosphatidylglycerophosphate (R01801, EC 2.7.8.5). Catalysed by CDP-diacylglycerol---glycerol-3-phosphate 3-phosphatidyltransferase: pgsA (NUG20_09145).
- Cardiolipin <=> Phosphatidylglycerol. 2 Phosphatidylglycerol <=> Cardiolipin + Glycerol (R07390, EC 2.7.8.-). Catalysed by cardiolipin synthase A/B: cls (NUG20_00085), cls (NUG20_01040), clsB (NUG20_01075).
- D-Glucose 6-phosphate <=> D-Fructose 6-phosphate (R00771, EC 5.3.1.9). Catalysed by glucose-6-phosphate isomerase: pgi.
- Glutathione <=> Cys-Gly. Glutathione + H2O <=> Cys-Gly + L-Glutamate (R00494, EC 3.4.19.13). Catalysed by gamma-glutamyltranspeptidase / glutathione hydrolase: ggt (NUG20_08555), ggt (NUG20_17240).
- Glutathione <=> (5-L-Glutamyl)-L-amino acid. Glutathione + L-Amino acid <=> Cys-Gly + (5-L-Glutamyl)-L-amino acid (R01262, EC 2.3.2.2). Catalysed by gamma-glutamyltranspeptidase / glutathione hydrolase: ggt.
- R-S-Glutathione <=> R-S-Cysteinylglycine. R-S-Glutathione + H2O <=> R-S-Cysteinylglycine + L-Glutamate (R03916, EC 2.3.2.2). Catalysed by gamma-glutamyltranspeptidase / glutathione hydrolase: ggt.
- Glutathione disulfide <=> Glutathione. 2 Glutathione + NADP+ <=> Glutathione disulfide + NADPH + H+ (R00115, EC 1.8.1.7). Catalysed by glutathione reductase (NADPH): gorA (NUG20_07985).
- Peptide <=> L-Proline. Peptide + H2O <=> L-Proline + Peptide (R00135, EC 3.4.11.5). Catalysed by proline iminopeptidase: pip (NUG20_05135).
- L-Asparagine <=> L-Aspartate. ATP + L-Aspartate + L-Glutamine + H2O <=> AMP + Diphosphate + L-Asparagine + L-Glutamate (R00578, EC 6.3.5.4). Catalysed by asparagine synthase (glutamine-hydrolysing): asnB (NUG20_13835).
- ITP <=> IMP. ITP + H2O <=> IMP + Diphosphate (R00720, EC 3.6.1.66). Catalysed by XTP/dITP diphosphohydrolase: rdgB; nucleoside triphosphate diphosphatase: mazG.
- ITP <=> IDP. ATP + IDP <=> ADP + ITP (R00722, EC 2.7.4.6). Catalysed by nucleoside-diphosphate kinase: ndk.
- Ethanol <=> Acetaldehyde. Ethanol + NAD+ <=> Acetaldehyde + NADH + H+ (R00754, EC 1.1.1.1). Catalysed by S-(hydroxymethyl)glutathione dehydrogenase / alcohol dehydrogenase: NUG20_17555, NUG20_17945.
- ADP-ribose <=> D-Ribose 5-phosphate. ADP-ribose + H2O <=> AMP + D-Ribose 5-phosphate (R01054, EC 3.6.1.-). Catalysed by ADP compounds hydrolase: nudE (NUG20_15440).
- Deoxycytidine <=> dCMP. dCMP + H2O <=> Deoxycytidine + Orthophosphate (R01664, EC 3.1.3.5, 3.1.3.-). Catalysed by 5'/3'-nucleotidase: surE; pyrimidine 5'-nucleotidase: yjjG.
- Pyridoxal <=> Pyridoxamine. Pyridoxamine + H2O + Oxygen <=> Pyridoxal + Ammonia + Hydrogen peroxide (R01710, EC 1.4.3.5). Catalysed by pyridoxamine 5'-phosphate oxidase: pdxH.
- Pyridoxal <=> Pyridoxine. Pyridoxine + Oxygen <=> Pyridoxal + Hydrogen peroxide (R01711, EC 1.4.3.5). Catalysed by pyridoxamine 5'-phosphate oxidase: pdxH.
- (R)-S-Lactoylglutathione <=> (R)-Lactate. (R)-S-Lactoylglutathione + H2O <=> Glutathione + (R)-Lactate (R01736, EC 3.1.2.6). Catalysed by hydroxyacylglutathione hydrolase: gloB (NUG20_05920).
- 2-Keto-D-gluconic acid <=> D-Gluconic acid. D-Gluconic acid + NADP+ <=> 2-Keto-D-gluconic acid + NADPH + H+ (R01739, EC 1.1.1.215). Catalysed by glyoxylate/hydroxypyruvate/2-ketogluconate reductase: NUG20_08125.
- Nicotinamide-beta-riboside <=> Nicotinamide D-ribonucleotide. Nicotinamide D-ribonucleotide + H2O <=> Nicotinamide-beta-riboside + Orthophosphate (R02323, EC 3.1.3.5). Catalysed by 5'/3'-nucleotidase: surE.
- Nicotinamide D-ribonucleotide <=> NAD+. NAD+ + H2O <=> AMP + Nicotinamide D-ribonucleotide (R00103, EC 3.6.1.22, 3.6.1.9). Catalysed by NAD+ diphosphatase: nudC; nucleoside triphosphate diphosphatase: mazG.
- Nicotinamide D-ribonucleotide <=> NAD+. ATP + Nicotinamide D-ribonucleotide <=> Diphosphate + NAD+ (R00137, EC 2.7.7.18). Catalysed by nicotinate-nucleotide adenylyltransferase: nadD.
- Deoxyuridine <=> dUMP. dUMP + H2O <=> Deoxyuridine + Orthophosphate (R02102, EC 3.1.3.5, 3.1.3.-). Catalysed by 5'/3'-nucleotidase: surE; pyrimidine 5'-nucleotidase: yjjG.
- beta-D-Fructose 6-phosphate <=> alpha-D-Glucose 6-phosphate. alpha-D-Glucose 6-phosphate <=> beta-D-Fructose 6-phosphate (R02740, EC 5.3.1.9). Catalysed by glucose-6-phosphate isomerase: pgi.
- (3R)-3-Hydroxyacyl-[acyl-carrier protein] <=> trans-2,3-Dehydroacyl-[acyl-carrier protein]. (3R)-3-Hydroxyacyl-[acyl-carrier protein] <=> trans-2,3-Dehydroacyl-[acyl-carrier protein] + H2O (R10208, EC 4.2.1.59). Catalysed by 3-hydroxyacyl-[acyl-carrier protein] dehydratase / trans-2-decenoyl-[acyl-carrier protein] isomerase: fabA.
- UDP-N-acetylmuramoyl-L-alanyl-gamma-D-glutamyl-L-lysine <=> UDPMurNAc(oyl-L-Ala-D-gamma-Glu-L-Lys-D-Ala-D-Ala). ATP + UDP-N-acetylmuramoyl-L-alanyl-gamma-D-glutamyl-L-lysine + D-Alanyl-D-alanine <=> ADP + Orthophosphate + UDPMurNAc(oyl-L-Ala-D-gamma-Glu-L-Lys-D-Ala-D-Ala) (R04573, EC 6.3.2.10). Catalysed by UDP-N-acetylmuramoyl-tripeptide--D-alanyl-D-alanine ligase: murF.
- MurAc(oyl-L-Ala-D-gamma-Glu-L-Lys-D-Ala-D-Ala)-diphospho-undecaprenol <=> Undecaprenyl-diphospho-N-acetylmuramoyl-(N-acetylglucosamine)-L-alanyl-gamma-D-glutamyl-L-lysyl-D-alanyl-D-alanine. MurAc(oyl-L-Ala-D-gamma-Glu-L-Lys-D-Ala-D-Ala)-diphospho-undecaprenol + UDP-N-acetyl-alpha-D-glucosamine <=> Undecaprenyl-diphospho-N-acetylmuramoyl-(N-acetylglucosamine)-L-alanyl-gamma-D-glutamyl-L-lysyl-D-alanyl-D-alanine + UDP (R05662, EC 2.4.1.227). Catalysed by UDP-N-acetylglucosamine--N-acetylmuramyl-(pentapeptide) pyrophosphoryl-undecaprenol N-acetylglucosamine transferase: murG.
- XTP <=> Xanthosine 5'-phosphate. XTP + H2O <=> Xanthosine 5'-phosphate + Diphosphate (R02720, EC 3.6.1.66). Catalysed by XTP/dITP diphosphohydrolase: rdgB.
- 3'-AMP <=> Adenosine. 3'-AMP + H2O <=> Adenosine + Orthophosphate (R01562, EC 3.1.3.6). Catalysed by 5'/3'-nucleotidase: surE.
- 3'-UMP <=> Uridine. 3'-UMP + H2O <=> Uridine + Orthophosphate (R01877, EC 3.1.3.6). Catalysed by 5'/3'-nucleotidase: surE.
- Carbamate <=> Carbamoyl phosphate. ATP + Carbamate <=> ADP + Carbamoyl phosphate (R01395, EC 6.3.5.5). Catalysed by carbamoyl-phosphate synthase large subunit: carB; carbamoyl-phosphate synthase small subunit: carA.
- D-Allose 6-phosphate <=> D-Allulose 6-phosphate (R09030, EC 5.3.1.6). Catalysed by ribose 5-phosphate isomerase B: NUG20_21630.
- 3'-CMP <=> Cytidine. 3'-CMP + H2O <=> Cytidine + Orthophosphate (R02370, EC 3.1.3.6). Catalysed by 5'/3'-nucleotidase: surE.
- O-1-Alk-1-enyl-2-acyl-sn-glycero-3-phosphoethanolamine <=> 1-Alkenyl-2-acylglycerol. O-1-Alk-1-enyl-2-acyl-sn-glycero-3-phosphoethanolamine + H2O <=> 1-Alkenyl-2-acylglycerol + Ethanolamine phosphate (R07381, EC 3.1.4.3). Catalysed by phospholipase C: NUG20_15930.
- Selenohomocysteine <=> L-Selenomethionine. Selenohomocysteine + 5-Methyltetrahydropteroyltri-L-glutamate <=> L-Selenomethionine + Tetrahydropteroyltri-L-glutamate (R09365, EC 2.1.1.14). Catalysed by 5-methyltetrahydropteroyltriglutamate--homocysteine methyltransferase: metE.
- Guanosine 3'-phosphate <=> Guanosine. Guanosine 3'-phosphate + H2O <=> Guanosine + Orthophosphate (R02148, EC 3.1.3.6). Catalysed by 5'/3'-nucleotidase: surE.
- trans-3-Chloroallyl aldehyde <=> trans-3-Chloro-2-propene-1-ol. trans-3-Chloro-2-propene-1-ol + NAD+ <=> trans-3-Chloroallyl aldehyde + NADH + H+ (R05233, EC 1.1.1.1). Catalysed by S-(hydroxymethyl)glutathione dehydrogenase / alcohol dehydrogenase: NUG20_17555, NUG20_17945.
- cis-3-Chloroallyl aldehyde <=> cis-3-Chloro-2-propene-1-ol. cis-3-Chloro-2-propene-1-ol + NAD+ <=> cis-3-Chloroallyl aldehyde + NADH + H+ (R05234, EC 1.1.1.1). Catalysed by S-(hydroxymethyl)glutathione dehydrogenase / alcohol dehydrogenase: NUG20_17555, NUG20_17945.
- gamma-L-Glutamyl-L-2-aminobutyrate <=> Ophthalmate. ATP + gamma-L-Glutamyl-L-2-aminobutyrate + Glycine <=> ADP + Orthophosphate + Ophthalmate (R10994, EC 6.3.2.3). Catalysed by glutathione synthase: gshB.
- UDP-N-acetylmuramoyl-L-alanine <=> UDP-N-acetyl-alpha-D-muramoyl-L-alanyl-L-glutamate. ATP + UDP-N-acetylmuramoyl-L-alanine + L-Glutamate <=> ADP + Orthophosphate + UDP-N-acetyl-alpha-D-muramoyl-L-alanyl-L-glutamate (R12272, EC 6.3.2.53). Catalysed by UDP-N-acetylmuramoyl-L-alanine---L-glutamate ligase: murD (NUG20_14700).
- Acyl-[acyl-carrier protein] + Malonyl-[acyl-carrier protein] <=> 3-Oxoacyl-[acyl-carrier protein] + CO2 + Acyl-carrier protein (R02768, EC 2.3.1.179, 2.3.1.41). Catalysed by 3-oxoacyl-[acyl-carrier-protein] synthase I: NUG20_01420; 3-oxoacyl-[acyl-carrier-protein] synthase II: fabF.

## Other genes on the map
- cydX (NUG20_08850): cytochrome bd-I ubiquinol oxidase subunit X [K00424; EC 7.1.1.7]
- atpE (NUG20_03655): F-type H+-transporting ATPase subunit c [K02110]
- atpA (NUG20_03670): F-type H+/Na+-transporting ATPase subunit alpha [K02111; EC 7.1.2.2, 7.2.2.1]
- atpD (NUG20_03685): F-type H+/Na+-transporting ATPase subunit beta [K02112; EC 7.1.2.2, 7.2.2.1]
- atpG (NUG20_03675): F-type H+-transporting ATPase subunit gamma [K02115]
- ctaD (NUG20_19450): cytochrome c oxidase subunit I [K02274; EC 7.1.1.9]
- coxB (NUG20_19455): cytochrome c oxidase subunit II [K02275; EC 7.1.1.9]
- cyoD (NUG20_06980): cytochrome o ubiquinol oxidase subunit IV [K02300]
- mrcB (NUG20_15720): penicillin-binding protein 1B [K05365; EC 2.4.99.28, 3.4.16.4]
- pbpC (NUG20_06300): penicillin-binding protein 1C [K05367; EC 2.4.99.28]
- mrdA (NUG20_17910): penicillin-binding protein 2 [K05515; EC 3.4.16.4]
- NUG20_18305: acyl-CoA desaturase [K22769; EC 1.14.19.-]

## Modules complete in this genome
- Shikimate pathway, phosphoenolpyruvate + erythrose-4P => chorismate (M00022)
- Tryptophan biosynthesis, chorismate => tryptophan (M00023)
- Phenylalanine biosynthesis, chorismate => phenylpyruvate => phenylalanine (M00024)
- Histidine biosynthesis, PRPP => histidine (M00026)
- De novo purine biosynthesis, PRPP + glutamine => IMP (M00048)
- Adenine ribonucleotide biosynthesis, IMP => ADP,ATP (M00049)
- Leucine degradation, leucine => acetoacetate + acetyl-CoA (M00036)
- CMP-KDO biosynthesis, ribulose-5P => CMP-KDO (M00063)
- NADH:quinone oxidoreductase, prokaryotes (M00144)
- Succinate dehydrogenase, prokaryotes (M00149)
- Citrate cycle, first carbon oxidation, oxaloacetate => 2-oxoglutarate (M00010)
- Citrate cycle, second carbon oxidation, 2-oxoglutarate => oxaloacetate (M00011)
- Glyoxylate cycle (M00012)
- Pentose phosphate pathway, oxidative phase, glucose-6P => ribulose-5P (M00006)
- Glycolysis (Embden-Meyerhof pathway), glucose => pyruvate (M00001)
- Pentose phosphate pathway, non-oxidative phase, fructose-6P => ribose-5P (M00007)
- Entner-Doudoroff pathway, glucose-6P => glyceraldehyde-3P + pyruvate (M00008)
- Lysine biosynthesis, succinyl-DAP pathway, aspartate => lysine (M00016)
- Coenzyme A biosynthesis, pantothenate => CoA (M00120)
- Biotin biosynthesis, pimeloyl-ACP/CoA => biotin (M00123)
- Assimilatory sulfate reduction, sulfate => H2S (M00176)
- Cytochrome c oxidase, prokaryotes (M00155)
- UDP-Glc biosynthesis, Glc => UDP-Glc (M00549)
- Galactonate degradation, De Ley-Doudoroff pathway, galactonate => glycerate-3P (M00552)
- Assimilatory nitrate reduction, nitrate => ammonia (M00531)
- Isoleucine biosynthesis, threonine => 2-oxobutanoate => isoleucine (M00570)
- F-type ATPase, prokaryotes and chloroplasts (M00157)
- Leucine biosynthesis, 2-oxoisovalerate => 2-oxoisocaproate (M00432)
- Fatty acid biosynthesis, elongation (M00083)
- CAM (Crassulacean acid metabolism), dark (M00168)
- Pyruvate oxidation, pyruvate => acetyl-CoA (M00307)
- beta-Oxidation (M00087)
- Phosphatidylethanolamine (PE) biosynthesis, PA => PS => PE (M00093)
- Arginine biosynthesis, glutamate => acetylcitrulline => arginine (M00845)
- Lipoic acid biosynthesis, plants and bacteria, octanoyl-ACP => dihydrolipoyl-E2/H (M00881)
- Pyrimidine deoxyribonucleotide biosynthesis, UDP => dTTP (M00938)
- Proline degradation, proline => glutamate (M00970)
- UDP-GlcNAc biosynthesis, prokaryotes, Fru-6P => UDP-GlcNAc (M00909)
- UDP-MurNAc biosynthesis, Fru-6P => UDP-MurNAc (M00995)
- PreQ1 biosynthesis, GTP => 7-Aminomethyl-7-deazaguanine (M00988)
- Methylcitrate cycle (M00982)
- GDP-Man biosynthesis, Fru-6P => GDP-Man (M01000)
- GDP-6-deoxy-Tal biosynthesis, GDP-Man => GDP-6-deoxy-Tal (M01019)
